One subsystem of Path2Models BMID000000141630, a genome-scale metabolic model of Salmonella enterica subsp. enterica serovar Typhi str. P-stx-12: 8 reactions and 1 gene.
The model assigns no subsystems; reactions are grouped by the KEGG pathway of their KEGG reaction, so a group may be only a fragment of its pathway. Arrows are two-way because the pipeline did not curate directions.

1. 4-carboxymethylenebut-2-en-4-olide lactonohydrolase, EC 3.1.1.45
   H2O + trans-dienelactone <-> H(+) + maleylacetate  (intracellular)
   Genes: STBHUCCB_35180

2. 4-Carboxymethylenebut-2-en-4-olide lactonohydrolase, EC 3.1.1.45
   H2O + 4-carboxylatomethylenebut-2-en-4-olide <-> H(+) + maleylacetate  (intracellular)
   Genes: STBHUCCB_35180

3. 4-carboxymethylenebut-2-en-4-olide lactonohydrolase, EC 3.1.1.45
   H2O + 2,5-dichloro-trans-dienelactone <-> H(+) + 2,5-dichloro-4-oxohex-2-enedioate(2-)  (intracellular)
   Genes: STBHUCCB_35180

4. R05511, EC 3.1.1.45
   H2O + cis-2-chloro-4-carboxylatomethylenebut-2-en-1,4-olide <-> H(+) + 2-chloromaleylacetate  (intracellular)
   Genes: STBHUCCB_35180

5. Protoanemonin lactonohydrolase, EC 3.1.1.45
   H2O + protoanemonin <-> H(+) + cis-Acetylacrylate  (intracellular)
   Genes: STBHUCCB_35180

6. 2,3,5-trichlorodienelactone lactonohydrolase, EC 3.1.1.45
   H2O + 2,3,5-Trichlorodienelactone <-> H(+) + 2,3,5-trichloromaleylacetic acid  (intracellular)
   Genes: STBHUCCB_35180

7. 2-Chloro-2,5-dihydro-5-oxofuran-2-acetate lyase (decyclizing), EC 5.5.1.7
   H(+) + 3-chloro-cis,cis-muconate(2-) <-> (2-chloro-5-oxo-2,5-dihydro-2-furyl)acetate  (intracellular)

8. R04258, EC 1.13.11.1
   2 H(+) + 3-chloro-cis,cis-muconate(2-) <-> 4-chlorocatechol + dioxygen  (intracellular)

Subsystem: Chlorocyclohexane and chlorobenzene degradation